One subsystem of 38323.36 (emmamglass/PATHGENN), a genome-scale metabolic model of Bartonella henselae: 4 reactions and 10 genes.
The model file names no subsystems; reactions are grouped by the subsystem or pathway that their identifiers have in BiGG, VMH, KEGG or MetaCyc, so a group may be only a fragment of its pathway.
The model names genes by KEGG entries, such as mmas:MYMAC_006077. These are probably homologs, not this organism's own genes.

1. Aminomethyltransferase, EC 1.4.4.2, 1.8.1.4, 2.1.2.10
   NAD + Glycine + Tetrahydrofolate <-> NADH + CO2 + NH3 + 5-10-Methylenetetrahydrofolate  (cytosol)
   Genes: mmas:MYMAC_006077 or bhe:BH05780 or bhe:BH12830 or bhe:BH12820 or bhe:BH16520 or bhe:BH12840

2. Phosphoglycolate Phosphatase, Glyoxysomal, EC 3.1.3.18
   2-Phosphoglycolate + H2O -> Glycolate + Phosphate  (cytosol)
   Genes: bme:BMEI1446

3. Nad+ Oxidoreductase, EC 1.17.1.9, 1.2.1.2
   NAD + Formate -> NADH + CO2  (cytosol)
   Genes: cspf:CSF_1637 or lch:Lcho_2752

4. 2-Keto-4-Hydroxyglutaric Aldolase, EC 4.1.3.16, 4.1.3.42
   4-Hydroxy-2-oxoglutarate <-> Glyoxalate + Pyruvate  (cytosol)
   Genes: bhe:BH12770

Subsystem: Glyoxylate and dicarboxylate metabolism